Cardiolipin Biosynthesis CL(13:0/14:0/16:0/18:2(9Z,11Z)) (SMP0225546)

Organism: Homo sapiens
Category: Metabolite Pathway / Metabolic

Summary
Cardiolipin (CL) is an important component of the inner mitochondrial membrane where it constitutes about 20% of the total lipid composition. It is essential for the optimal function of numerous enzymes that are involved in mitochondrial energy metabolism (Wikipedia). Cardiolipin biosynthesis occurs mainly in the mitochondria, but there also exists an alternative synthesis route for CDP-diacylglycerol that takes place in the endoplasmic reticulum. This second route may supplement this pathway. All membrane-localized enzymes are coloured dark green in the image. First, dihydroxyacetone phosphate (or glycerone phosphate) from glycolysis is used by the cytosolic enzyme glycerol-3-phosphate dehydrogenase [NAD(+)] to synthesize sn-glycerol 3-phosphate. Second, the mitochondrial outer membrane enzyme glycerol-3-phosphate acyltransferase esterifies an acyl-group to the sn-1 position of sn-glycerol 3-phosphate to form 1-acyl-sn-glycerol 3-phosphate (lysophosphatidic acid or LPA). Third, the enzyme 1-acyl-sn-glycerol-3-phosphate acyltransferase converts LPA into phosphatidic acid (PA or 1,2-diacyl-sn-glycerol 3-phosphate) by esterifying an acyl-group to the sn-2 position of the glycerol backbone. PA is then transferred to the inner mitochondrial membrane to continue cardiolipin synthesis. Fourth, magnesium-dependent phosphatidate cytidylyltransferase catalyzes the conversion of PA into CDP-diacylglycerol. Fifth, CDP-diacylglycerol--glycerol-3-phosphate 3-phosphatidyltransferase synthesizes phosphatidylglycerophosphate (PGP). Sixth, phosphatidylglycerophosphatase and protein-tyrosine phosphatase dephosphorylates PGP to form phosphatidylglycerol (PG). Last, cardiolipin synthase catalyzes the synthesis of cardiolipin by transferring a phosphatidyl group from a second CDP-diacylglycerol to PG. It requires a divalent metal cation cofactor.

Proteins
Glycerol-3-phosphate dehydrogenase [NAD(+)], cytoplasmic (GPD1, P21695); 1-Acyl-sn-glycerol-3-phosphate acyltransferase epsilon (AGPAT5, Q9NUQ2); Phosphatidate cytidylyltransferase 2 (CDS2, O95674); CDP-diacylglycerol--glycerol-3-phosphate 3-phosphatidyltransferase, mitochondrial (PGS1, Q32NB8); Phosphatidylglycerophosphatase and protein-tyrosine phosphatase 1 (PTPMT1, Q8WUK0); Cardiolipin synthase (CRLS1, Q9UJA2); Glycerol-3-phosphate acyltransferase

Genes in the diagram
GPAM

Metabolites
Coenzyme A; Cytidine monophosphate; Cytidine triphosphate; Dihydroxyacetone phosphate; Glycerol 3-phosphate; Hydrogen Ion; NAD; NADH; PG(16:0/16:0); Phosphate; Pyrophosphate; Tetradecanoyl-CoA ; Tridecanoyl-CoA; Water

Reactions among these elements
1. Dihydroxyacetone phosphate + NADH => Glycerol 3-phosphate + NAD; catalyst: Glycerol-3-phosphate dehydrogenase [NAD(+)], cytoplasmic (GPD1)

References
PMID 16678169, PMID 21173190, PMID 22409430, PMID 18238778, PMID 16460752, PMID 24549054, PMID 7772607, PMID 14702039, PMID 17974005